Inositol phosphate metabolism in Escherichia coli TA271
Subsystem of AGORA2 Escherichia coli TA271, a genome-scale metabolic model of Escherichia coli TA271, version 2.01. It holds 8 reactions and 5 genes.

1. 2-Inosose dehydratase (2INSD), EC 4.2.1.44
   2-Inosose → D-2,3-Diketo 4-deoxy-epi-inositol + Water  (cytosol)
   Genes: ECLG_RS00985

2. D-2,3-Diketo 4-deoxy-epi-inositol dehydratase (DKDID), EC 3.7.1
   D-2,3-Diketo 4-deoxy-epi-inositol + Water → 2-deoxy-5-keto-D-gluconic acid + proton  (cytosol)
   Genes: ECLG_RS01020

3. 5-deoxy-glucuronate isomerase (EC 5.3.1.-) (5DGCLURI), EC 5.3.1.30
   5-Deoxy glucuronic acid ⇌ 2-deoxy-5-keto-D-gluconic acid  (cytosol)
   Genes: ECLG_RS00980

4. 2-Deoxy-5-Keto-D-gluconate kinase (D5KGK), EC 2.7.1.92
   ATP + 2-deoxy-5-keto-D-gluconic acid → ADP + 6-phosphonato-5-dehydro-2-deoxy-D-gluconate(3-) + proton  (cytosol)
   Genes: ECLG_RS00980 and ECLG_RS00990

5. D-2,3-Dikety 4-deoxy-epi-inisitol dehydratase (DKDID2), EC 3.7.1.22
   D-2,3-Diketo 4-deoxy-epi-inositol + Water → 5-Deoxy glucuronic acid + proton  (cytosol)
   Genes: ECLG_RS01020

6. Myo-Inositol 1-Phosphatase (MI1PP), EC 3.1.3.25
   Water + 1D-myo-inositol 1-phosphate(2-) → myo-inositol + hydrogenphosphate  (cytosol)
   Genes: ECLG_RS09035

7. Myo-Inositol 3-Phosphatase (MI3PP), EC 3.1.3.25
   Water + 1D-myo-inositol 3-phosphate(2-) → myo-inositol + hydrogenphosphate  (cytosol)
   Genes: ECLG_RS09035

8. Myo-Inositol 4-Phosphatase (MI4PP), EC 3.1.3.25
   Water + 1D-myo-inositol 4-phosphate(2-) → myo-inositol + hydrogenphosphate  (cytosol)
   Genes: ECLG_RS09035

Genes: ECLG_RS00985, ECLG_RS00980, ECLG_RS00990, ECLG_RS01020, ECLG_RS09035